Model Exported from COBRA Toolbox (emilpaulitz/PCM), a genome-scale metabolic model of an organism or community that the file does not name: subsystems with one or two reactions (part 1 of 2)

MetaCyc:L-glutamate biosynthesis V
- alpha-Ketoglutarate, 2-Oxoglutarate + Glutamine + 2 H+, proton + 2 Reduced ferredoxin => 2 Glutamate + 2 Oxidized ferredoxin in the chloroplast. L-glutamate:ferredoxin oxidoreductase (transaminating) (EC 1.4.7.1), encoded by ATZin9_2G41300 or ATZin9_5G13010 or ATZin9_5G51920.

MetaCyc:ammonia assimilation cycle II
- alpha-Ketoglutarate, 2-Oxoglutarate + Glutamine + 2 H+, proton + 2 Reduced ferredoxin => 2 Glutamate + 2 Oxidized ferredoxin in the chloroplast. L-glutamate:ferredoxin oxidoreductase (transaminating) (EC 1.4.7.1), encoded by ATZin9_2G41300 or ATZin9_5G13010 or ATZin9_5G51920.
- Adenosine 5-triphosphate + Ammonia + Glutamate => Adenosine 5-diphosphate + Orthophosphate + Glutamine + H+, proton in the chloroplast. Gln synthetase (EC 6.3.1.2), encoded by ATZin9_5G35620.

MetaCyc:glutamate-glutamine shuttle
- alpha-Ketoglutarate, 2-Oxoglutarate + Glutamine + 2 H+, proton + 2 Reduced ferredoxin => 2 Glutamate + 2 Oxidized ferredoxin in the chloroplast. L-glutamate:ferredoxin oxidoreductase (transaminating) (EC 1.4.7.1), encoded by ATZin9_2G41300 or ATZin9_5G13010 or ATZin9_5G51920.
- Adenosine 5-triphosphate + Ammonia + Glutamate => Adenosine 5-diphosphate + Orthophosphate + Glutamine + H+, proton in the chloroplast. Gln synthetase (EC 6.3.1.2), encoded by ATZin9_5G35620.

MetaCyc:L-glutamate biosynthesis IV
- NADH + alpha-Ketoglutarate, 2-Oxoglutarate + Glutamine + H+, proton => NAD+ + 2 Glutamate in the chloroplast. L-glutamate:NAD+ oxidoreductase (transaminating) (EC 1.4.1.14), encoded by ATZin9_5G51920.

MetaCyc:ammonia assimilation cycle I
- NADH + alpha-Ketoglutarate, 2-Oxoglutarate + Glutamine + H+, proton => NAD+ + 2 Glutamate in the chloroplast. L-glutamate:NAD+ oxidoreductase (transaminating) (EC 1.4.1.14), encoded by ATZin9_5G51920.
- Adenosine 5-triphosphate + Ammonia + Glutamate => Adenosine 5-diphosphate + Orthophosphate + Glutamine + H+, proton in the chloroplast. Gln synthetase (EC 6.3.1.2), encoded by ATZin9_5G35620.

MetaCyc:glutathione-peroxide redox reactions
- NADPH + H+, proton + Glutathione disulfide => NADP+ + 2 Glutathione in the chloroplast. glutathione:NADP+ oxidoreductase (EC 1.8.1.7), encoded by ATZin9_3G49920.
- Hydrogen peroxide + 2 Glutathione => 2 H2O, water + Glutathione disulfide in the chloroplast. glutathione:hydrogen-peroxide oxidoreductase (EC 1.11.1.9), encoded by At4g31870. Imported from aragem model, gpr from Uniprot

MetaCyc:UTP and CTP de novo biosynthesis
- Adenosine 5-triphosphate + Uridine 5-phosphate <=> Adenosine 5-diphosphate + Uridine diphosphate in the chloroplast. ATP:UMP phosphotransferase (EC 2.7.4.14, 2.7.4.22), encoded by At3g18680.
- Adenosine 5-triphosphate + Uridine diphosphate => Adenosine 5-diphosphate + Uridine triphosphate in the chloroplast. ATP:UDP phosphotransferase (EC 2.7.4.6), encoded by ATZin9_5G61400.

MetaCyc:glycine degradation
- Serine => Ammonia + Pyruvate in the chloroplast. L-serine ammonia-lyase (EC 4.3.1.19, 4.3.1.17), encoded by ATZin9_3G18890.

MetaCyc:L-glutamine degradation I
- H2O, water + Glutamine => Ammonia + Glutamate in the chloroplast. L-glutamine amidohydrolase (EC 1.4.7.1, 2.6.1.85, 6.3.4.2, 6.3.5.5), encoded by ATZin9_2G29380 or ATZin9_2G41300 or ATZin9_5G13010 or ATZin9_5G51920.

MetaCyc:superoxide radicals degradation
- 2 H+, proton + 2 Superoxide <=> O2, oxygen + Hydrogen peroxide in the chloroplast. superoxide:superoxide oxidoreductase (EC 1.15.1.1), encoded by ATZin9_2G28670.
- 2 Hydrogen peroxide => 2 H2O, water + O2, oxygen in the chloroplast. hydrogen-peroxide:hydrogen-peroxide oxidoreductase (EC 1.11.1.21, 1.11.1.6), no gene assigned. Imported from aragem model, gpr from Uniprot

MetaCyc:malate-oxaloacetate shuttle I
- NAD+ + Malate <=> NADH + Oxaloacetate + H+, proton in the chloroplast. (S)-malate:NAD+ oxidoreductase (EC 1.1.1.37), encoded by ATZin9_3G43100.

MetaCyc:malate-oxaloacetate shuttle II
- NAD+ + Malate <=> NADH + Oxaloacetate + H+, proton in the chloroplast. (S)-malate:NAD+ oxidoreductase (EC 1.1.1.37), encoded by ATZin9_3G43100.
- NADP+ + Malate <=> NADPH + Oxaloacetate + H+, proton in the chloroplast. (S)-malate:NADP+ oxidoreductase (EC 1.1.1.82), encoded by ATZin9_5G56640.

MetaCyc:L-aspartate biosynthesis
- alpha-Ketoglutarate, 2-Oxoglutarate + Aspartate <=> Glutamate + Oxaloacetate in the chloroplast. L-Aspartate:2-oxoglutarate aminotransferase (EC 2.6.1.1), encoded by ATZin9_2G23190 or ATZin9_4G39400.

MetaCyc:L-aspartate degradation I
- alpha-Ketoglutarate, 2-Oxoglutarate + Aspartate <=> Glutamate + Oxaloacetate in the chloroplast. L-Aspartate:2-oxoglutarate aminotransferase (EC 2.6.1.1), encoded by ATZin9_2G23190 or ATZin9_4G39400.

MetaCyc:L-homoserine biosynthesis
- Adenosine 5-triphosphate + Aspartate => Adenosine 5-diphosphate + Aspartyl-4-phosphate in the chloroplast. ATP:L-aspartate 4-phosphotransferase (EC 2.7.2.4), encoded by ATZin9_1G37800 or ATZin9_3G11120 or ATZin9_5G21120.
- NADP+ + Orthophosphate + Aspartate 4-semialdehyde <=> NADPH + H+, proton + Aspartyl-4-phosphate in the chloroplast. L-Aspartate-4-semialdehyde:NADP+ oxidoreductase (phosphorylating) (EC 1.2.1.11), no gene assigned.

MetaCyc:CMP phosphorylation
- Adenosine 5-triphosphate + Cytidine 5-monophosphate <=> Adenosine 5-diphosphate + CDP in the chloroplast. ATP:CMP phosphotransferase (EC 2.7.4.14, 2.7.4.25), no gene assigned. Imported from aragem model, gpr from Uniprot
- Adenosine 5-triphosphate + CDP => Adenosine 5-diphosphate + Cytidine triphosphate in the chloroplast. ATP:CDP phosphotransferase (EC 2.7.4.6), encoded by ATZin9_5G61400.

MetaCyc:L-phenylalanine degradation III
- alpha-Ketoglutarate, 2-Oxoglutarate + Phenylalanine <=> Glutamate + Phenylpyruvate in the chloroplast. L-Phenylalanine:2-oxoglutarate aminotransferase (EC 2.6.1.1, 2.6.1.9), encoded by ATZin9_2G23190 or ATZin9_4G39400.

MetaCyc:pentose phosphate pathway (oxidative branch) I
- NADP+ + D-Glucose 6-phosphate => NADPH + 3 H+, proton + Glucono-delta-lactone-6-phosphate in the chloroplast. D-glucose-6-phosphate:NADP+ 1-oxidoreductase (EC 1.1.1.49), encoded by ATZin9_1G18250 or ATZin9_1G32380 or ATZin9_5G20950 or ATZin9_5G35760.
- H2O, water + Glucono-delta-lactone-6-phosphate => H+, proton + 6-Phospho-D-gluconate in the chloroplast. 6-Phosphogluconolactonase (EC 3.1.1.31), encoded by ATZin9_5G31090.

MetaCyc:glycerol-3-phosphate shuttle
- NADH + H+, proton + glycerone phosphate => NAD+ + sn-Glycerol 3-phosphate in the chloroplast. sn-Glycerol-3-phosphate:NAD+ 2-oxidoreductase (EC 1.1.1.8), no gene assigned.

MetaCyc:glutathione biosynthesis
- Adenosine 5-triphosphate + Glutamate + Cysteine => Adenosine 5-diphosphate + Orthophosphate + gamma-L-Glutamyl-L-cysteine in the chloroplast. L-glutamate:L-cysteine gamma-ligase (ADP-forming) (EC 6.3.2.2), encoded by ATZin9_4G30490.
- Adenosine 5-triphosphate + Glycine + gamma-L-Glutamyl-L-cysteine => Adenosine 5-diphosphate + Orthophosphate + Glutathione + 2 H+, proton in the chloroplast. gamma-L-glutamyl-L-cysteine:glycine ligase (ADP-forming) (EC 6.3.2.3), encoded by At5g27380. Imported from aragem model, gpr from Uniprot

MetaCyc:L-cysteine biosynthesis I
- Hydrosulfide + O-Acetyl-L-serine => Acetate + Cysteine in the chloroplast. O3-acetyl-L-serine:hydrogen-sulfide 2-amino-2-carboxyethyltransferase; (EC 2.5.1.47), encoded by ATZin9_2G43820.

MetaCyc:L-leucine degradation I
- alpha-Ketoglutarate, 2-Oxoglutarate + L-Leucine <=> Glutamate + 4-Methyl-2-oxopentanoate in the chloroplast. L-Leucine:2-oxoglutarate aminotransferase (EC 2.6.1.42), encoded by ATZin9_3G45160.

MetaCyc:mevalonate pathway I (eukaryotes and bacteria)
- [PR0101] Isopentenyl_diphosphate <=> Dimethylallyl_diphosphate in the chloroplast. isopentenyl-diphosphate Delta3-Delta2-isomerase (EC 5.3.3.2), encoded by ATZin9_3G11880 or ATZin9_5G24110.

MetaCyc:adenosine deoxyribonucleotides de novo biosynthesis I
- Adenosine 5-triphosphate + dADP => Adenosine 5-diphosphate + dATP in the chloroplast. ATP:dADP phosphotransferase (EC 2.7.4.6), encoded by ATZin9_5G61400.

MetaCyc:purine deoxyribonucleosides salvage
- Adenosine 5-triphosphate + dADP => Adenosine 5-diphosphate + dATP in the chloroplast. ATP:dADP phosphotransferase (EC 2.7.4.6), encoded by ATZin9_5G61400.
- Adenosine 5-triphosphate + H+, proton + dGDP => Adenosine 5-diphosphate + dGTP in the chloroplast. ATP:dGDP phosphotransferase (EC 2.7.4.6), encoded by At4g11010 or At4g23900 or At5g63310.

MetaCyc:photosynthesis light reactions I (plastocyanin)
- NADP+ + H+, proton + 2 Reduced ferredoxin <=> NADPH + 2 Oxidized ferredoxin in the chloroplast. Ferredoxin:NADP+ oxidoreductase (EC 1.18.1.2), encoded by ATZin9_1G28430 and ATZin9_5G64330.

MetaCyc:L-valine degradation I
- alpha-Ketoglutarate, 2-Oxoglutarate + L-Valine <=> Glutamate + 3-Methyl-2-oxobutanoate in the chloroplast. L-Valine:2-oxoglutarate aminotransferase (EC 2.6.1.42), encoded by ATZin9_3G45160.

MetaCyc:L-phenylalanine biosynthesis III (cytosolic, plants)
- H+, proton + Prephenate <=> H2O, water + CO2, carbon dioxide + Phenylpyruvate in the chloroplast. prephenate hydro-lyase (decarboxylating; phenylpyruvate-forming) (EC 4.2.1.91, 4.2.1.51), encoded by ATZin9_1G17080 or ATZin9_2G28340 or ATZin9_3G16950 or ATZin9_5G29300.

MetaCyc:L-citrulline degradation
- Adenosine 5-triphosphate + Carbamate <=> Adenosine 5-diphosphate + H+, proton + Carbamoyl phosphate in the chloroplast. ATP:carbamate phosphotransferase (EC 6.3.5.5), encoded by ATZin9_1G36540 or ATZin9_3G36680.
- L-Ornithine + Carbamoyl phosphate <=> Orthophosphate + L-Citrulline in the chloroplast. Carbamoyl-phosphate:L-ornithine carbamoyltransferase (EC 2.1.3.3), encoded by ATZin9_1G67130.

MetaCyc:L-threonine biosynthesis
- Adenosine 5-triphosphate + Homoserine => Adenosine 5-diphosphate + H+, proton + O-Phosphohomoserine in the chloroplast. H-Ser kinase (EC 2.7.1.39), encoded by ATZin9_2G18590.
- H2O, water + O-Phosphohomoserine => Orthophosphate + L-Threonine in the chloroplast. O-phospho-L-homoserine phosphate-lyase (adding water;L-threonine-forming) (EC 4.2.3.1), encoded by ATZin9_1G64740 or ATZin9_4G37330.

Fatty acid metabolism
- [FA0705] CoA 3:1;O2 [Malonyl-Coenzyme A] + holo-[acyl-carrier-protein] <=> CoA + Malonyl-acyl-carrier-protein in the chloroplast. malonyl-CoA:[acyl-carrier-protein] S-malonyltransferase (EC 2.3.1.39, 2.3.1.85, 2.3.1.86, 2.3.1.-), encoded by ATZin9_2G30570.

MetaCyc:3-dehydroquinate biosynthesis I
- H2O, water + Phosphoenolpyruvate + Erythrose 4-phosphate <=> Orthophosphate + 3-Deoxy-D-arabino-heptulosonate-7-phosphate in the chloroplast. Phosphoenolpyruvate:D-erythrose-4-phosphate C-(1-carboxyvinyl)transferase (phosphate hydrolysing, 2-carboxy-2-oxoethyl-forming) (EC 2.5.1.54), encoded by ATZin9_1G30680 or ATZin9_4G40880 or ATZin9_4G47290.
- 3-Deoxy-D-arabino-heptulosonate-7-phosphate => Orthophosphate + 3-Dehydroquinate in the chloroplast. 2-Dehydro-3-deoxy-D-arabino-heptonate 7-phosphate phosphate-lyase (cyclyzing) (EC 4.2.3.4), encoded by ATZin9_5G64260.

MetaCyc:L-isoleucine degradation I
- alpha-Ketoglutarate, 2-Oxoglutarate + H+, proton + L-Isoleucine <=> Glutamate + (S)-3-Methyl-2-oxopentanoic acid in the chloroplast. L-Isoleucine:2-oxoglutarate aminotransferase (EC 2.6.1.42), encoded by ATZin9_3G45160.

MetaCyc:UDP-N-acetyl-D-glucosamine biosynthesis II
- alpha-D-Glucose 6-phosphate <=> D-Fructose 6-phosphate in the chloroplast. alpha-D-Glucose 6-phosphate ketol-isomerase (EC 5.3.1.9), encoded by ATZin9_4G32030.

MetaCyc:sucrose degradation III (sucrose invertase)
- alpha-D-Glucose 6-phosphate <=> D-Fructose 6-phosphate in the chloroplast. alpha-D-Glucose 6-phosphate ketol-isomerase (EC 5.3.1.9), encoded by ATZin9_4G32030.

MetaCyc:gallate biosynthesis
- 3-Dehydroquinate <=> H2O, water + 3-Dehydroshikimate in the chloroplast. 3-dehydroquinate hydro-lyase (EC 4.2.1.10), encoded by ATZin9_3G15610.

MetaCyc:L-proline biosynthesis I (from L-glutamate)
- L-glutamic <=> H2O, water + H+, proton + (S)-1-pyrroline-5-carboxylate in the chloroplast. (spontaneous), no gene assigned.

MetaCyc:L-proline biosynthesis III (from L-ornithine)
- L-glutamic <=> H2O, water + H+, proton + (S)-1-pyrroline-5-carboxylate in the chloroplast. (spontaneous), no gene assigned.
- alpha-Ketoglutarate, 2-Oxoglutarate + L-Ornithine + H+, proton <=> Glutamate + L-glutamic in the chloroplast. L-ornithine:2-oxo-acid aminotransferase (EC 2.6.1.13), no gene assigned. Evidence and GPR from Uniprot or BRENDA

MetaCyc:L-proline degradation I
- L-glutamic <=> H2O, water + H+, proton + (S)-1-pyrroline-5-carboxylate in the chloroplast. (spontaneous), no gene assigned.

MetaCyc:seleno-amino acid biosynthesis (plants)
- O-Acetyl-L-serine + Hydrogen selenide => Acetate + H+, proton + L-Selenocysteine in the chloroplast. O3-Acetyl-L-serine acetate-lyase (adding hydrogen sulfide) (EC 2.5.1.47), encoded by ATZin9_2G43820.
- H2O, water + L-Selenocystathionine => Ammonia + Pyruvate + Selenohomocysteine in the chloroplast. selenocystathionine L-homocysteine-lyase (deaminating) (EC 4.4.1.13), encoded by At3g57050.

MetaCyc:beta-carotene biosynthesis
- Lycopene => gamma-carotene in the chloroplast. carotenoid beta-end group lyase (decyclizing) (EC 5.5.1.19), no gene assigned.
- gamma-carotene => beta-Carotene in the chloroplast. carotenoid beta-end group lyase (decyclizing) (EC 5.5.1.19), no gene assigned.

MetaCyc:violaxanthin, antheraxanthin and zeaxanthin interconversion
- O2, oxygen + 2 H+, proton + 2 Reduced ferredoxin + Zeaxanthin => H2O, water + 2 Oxidized ferredoxin + Antheraxanthin in the chloroplast. zeaxanthin,NADH:oxygen oxidoreductase (EC 1.14.15.21), encoded by ATZin9_5G65200.
- O2, oxygen + 2 H+, proton + 2 Reduced ferredoxin + Antheraxanthin => H2O, water + 2 Oxidized ferredoxin + Violaxanthin in the chloroplast. zeaxanthin,NADH:oxygen oxidoreductase (EC 1.14.15.21), encoded by ATZin9_5G65200.

MetaCyc:neoxanthin biosynthesis
- Violaxanthin <=> neoxanthin in the chloroplast. violaxanthin-neoxanthin isomerase (epoxide-opening) (EC 5.3.99.9), no gene assigned.
- neoxanthin <=> 9'-cis-Neoxanthin in the chloroplast. rxn04758 (EC 1.14.15.24), encoded by ATZin9_4G33110 or ATZin9_5G51060.

MetaCyc:abscisic acid biosynthesis
- O2, oxygen + 9'-cis-Neoxanthin <=> Xanthoxin + C25-Allenic-apo-aldehyde in the chloroplast. 9'-cis-Neoxanthin:9-cis-epoxycarotenoid dioxygenase (EC 1.13.11.51), encoded by ATZin9_3G23520.

MetaCyc:zeaxanthin biosynthesis
- O2, oxygen + 2 H+, proton + 2 Reduced ferredoxin + beta-Carotene => H2O, water + 2 Oxidized ferredoxin + beta-Cryptoxanthin in the chloroplast. beta-carotene,reduced ferredoxin [iron-sulfur] cluster:oxygen 3-oxidoreductase (EC 1.14.15.24), encoded by ATZin9_4G33110 or ATZin9_5G51060.
- O2, oxygen + 2 H+, proton + 2 Reduced ferredoxin + beta-Cryptoxanthin => H2O, water + 2 Oxidized ferredoxin + Zeaxanthin in the chloroplast. beta-cryptoxanthin,reduced ferredoxin [iron-sulfur] cluster:oxygen 3-oxidoreductase (EC 1.14.15.24), encoded by ATZin9_4G33110 or ATZin9_5G51060.

MetaCyc:GDP-alpha-D-glucose biosynthesis
- beta-D-glucose 6-phosphate <=> Glucose 1-phosphate in the chloroplast. Phosphoglucomutase (EC 5.4.2.2), encoded by ATZin9_5G50290.
- 2 H+, proton + Glucose 1-phosphate <=> D-Glucose 6-phosphate in the chloroplast. alpha-D-glucose 1,6-phosphomutase (EC 5.4.2.2), encoded by ATZin9_5G50290.

MetaCyc:dTDP-beta-L-rhamnose biosynthesis
- beta-D-glucose 6-phosphate <=> Glucose 1-phosphate in the chloroplast. Phosphoglucomutase (EC 5.4.2.2), encoded by ATZin9_5G50290.
- 2 H+, proton + Glucose 1-phosphate <=> D-Glucose 6-phosphate in the chloroplast. alpha-D-glucose 1,6-phosphomutase (EC 5.4.2.2), encoded by ATZin9_5G50290.

MetaCyc:ascorbate glutathione cycle
- Hydrogen peroxide + 2 Ascorbate => 2 H2O, water + 2 Monodehydroascorbate in the chloroplast. L-ascorbate peroxidase (EC 1.11.1.11), encoded by ATZin9_1G69100 or ATZin9_4G16760.

MetaCyc:CO2 fixation into oxaloacetate (anaplerotic)
- H+, proton + Bicarbonate <=> H2O, water + CO2, carbon dioxide in the chloroplast. carbonate hydro-lyase (carbon-dioxide-forming) (EC 4.2.1.1), encoded by ATZin9_3G10600.

MetaCyc:cyanate degradation
- H+, proton + Bicarbonate <=> H2O, water + CO2, carbon dioxide in the chloroplast. carbonate hydro-lyase (carbon-dioxide-forming) (EC 4.2.1.1), encoded by ATZin9_3G10600.

MetaCyc:sulfate activation for sulfonation
- Adenosine 5-triphosphate + Sulfate + H+, proton => Diphosphate, Pyrophosphate + Adenosine 5-phosphosulfate in the chloroplast. ATP sulfurylase (EC 2.7.7.4), encoded by ATZin9_3G32050 or ATZin9_4G22360 or ATZin9_5G42630.
- Adenosine 5-triphosphate + 3 H+, proton + Adenosine 5-phosphosulfate => Adenosine 5-diphosphate + 3'-Phosphoadenylyl sulfate in the chloroplast. ATP:adenylylsulfate 3'-phosphotransferase (EC 2.7.1.25), encoded by At2g14750 or At4g39940 or At5g67520. Imported from aragem model, gpr from Uniprot

MetaCyc:UMP biosynthesis I
- H2O, water + 2 Adenosine 5-triphosphate + Glutamine + Bicarbonate => 2 Adenosine 5-diphosphate + Orthophosphate + Glutamate + 2 H+, proton + Carbamoyl phosphate in the chloroplast. CBP synthase (EC 6.3.5.5), encoded by ATZin9_1G36540 and ATZin9_3G36680.

UMP synthesis
- H2O, water + 2 Adenosine 5-triphosphate + Glutamine + Bicarbonate => 2 Adenosine 5-diphosphate + Orthophosphate + Glutamate + 2 H+, proton + Carbamoyl phosphate in the chloroplast. CBP synthase (EC 6.3.5.5), encoded by ATZin9_1G36540 and ATZin9_3G36680.

MetaCyc:L-glutamine biosynthesis I
- Adenosine 5-triphosphate + Ammonia + Glutamate => Adenosine 5-diphosphate + Orthophosphate + Glutamine + H+, proton in the chloroplast. Gln synthetase (EC 6.3.1.2), encoded by ATZin9_5G35620.

glutamine synthesis
- Adenosine 5-triphosphate + Ammonia + Glutamate => Adenosine 5-diphosphate + Orthophosphate + Glutamine + H+, proton in the chloroplast. Gln synthetase (EC 6.3.1.2), encoded by ATZin9_5G35620.

THF recycling
- Adenosine 5-triphosphate + Formate + 5,6,7,8-Tetrahydrofolate => Adenosine 5-diphosphate + Orthophosphate + 10-Formyltetrahydrofolate in the chloroplast. For-THF ligase (EC 6.3.4.3), no gene assigned.

MetaCyc:NADP biosynthesis
- Adenosine 5-triphosphate + NAD+ => NADP+ + Adenosine 5-diphosphate + H+, proton in the chloroplast. NAD kinase (EC 2.7.1.23), encoded by ATZin9_1G29890.

NADP synthesis
- Adenosine 5-triphosphate + NAD+ => NADP+ + Adenosine 5-diphosphate + H+, proton in the chloroplast. NAD kinase (EC 2.7.1.23), encoded by ATZin9_1G29890.

MetaCyc:nitrate reduction II (assimilatory)
- 8 H+, proton + Nitrite + 6 Reduced ferredoxin => 2 H2O, water + Ammonia + 6 Oxidized ferredoxin in the chloroplast. Fd-NO2 reductase (EC 1.7.7.1), encoded by ATZin9_2G17390.

nitrate assimilation
- 8 H+, proton + Nitrite + 6 Reduced ferredoxin => 2 H2O, water + Ammonia + 6 Oxidized ferredoxin in the chloroplast. Fd-NO2 reductase (EC 1.7.7.1), encoded by ATZin9_2G17390.

pyrophosphate recycling
- H2O, water + Diphosphate, Pyrophosphate => 2 Orthophosphate + H+, proton in the chloroplast. inorganic PPiase (EC 3.6.1.1), encoded by ATZin9_5G17950.
- Uridine triphosphate + H+, proton + Glucose 1-phosphate <=> Diphosphate, Pyrophosphate + UDP-Glucose in the chloroplast. UDPG pyrophosphorylase (EC 2.7.7.9), encoded by ATZin9_3G51250.

NAD synthesis
- glycerone phosphate + iminoaspartate => 2 H2O, water + Orthophosphate + H+, proton + quinolinate in the chloroplast. Quinolinate synthase (EC 2.5.1.72), encoded by ATZin9_5G48800.
- 2 H+, proton + 5-Phosphoribosyl 1-pyrophosphate + quinolinate => CO2, carbon dioxide + Diphosphate, Pyrophosphate + Nicotinic acid ribonucleotide in the chloroplast. quinolinic acid phosphoribosyltransferase (EC 2.4.2.19), no gene assigned.

PRPP synthesis
- Adenosine 5-triphosphate + D-Ribose 5-phosphate => Adenosine 5-monophosphate + H+, proton + 5-Phosphoribosyl 1-pyrophosphate in the chloroplast. R5P diphosphokinase (EC 2.7.6.1), encoded by ATZin9_1G19610 or ATZin9_1G38710 or ATZin9_2G35600 or ATZin9_2G44610.

ADN salvage
- Adenosine 5-triphosphate + D-Ribose => Adenosine 5-diphosphate + H+, proton + D-Ribose 5-phosphate in the chloroplast. Ribokinase (EC 2.7.1.15), encoded by ATZin9_1G25810.

pyruvate decarboxylation
- (R)-N6-lipoyl-L-lysyl-[protein] + 2-(alpha-Hydroxyethyl)thiamine diphosphate => ThPP, Thiamine pyrophosphate + (R)-N6-(S8-acetyldihydrolipoyl)-L-lysine residue in the chloroplast. Pyr dehydrogenase (EC 1.2.4.1), encoded by ATZin9_1G10090 or ATZin9_1G36760 or ATZin9_2G34840.
- CoA + (R)-N6-(S8-acetyldihydrolipoyl)-L-lysine residue <=> [FA0705] CoA 2:0 [Acetyl coenzyme A] + (R)-N6-dihydrolipoyl-L-lysyl-(protein) in the chloroplast. DHL acetyltransferase (EC 2.3.1.12), encoded by ATZin9_1G40270 or ATZin9_3G34730.

MetaCyc:UDP-alpha-D-galactose biosynthesis
- UDP-Glucose <=> UDP-alpha-D-galactose in the chloroplast. UDPG epimerase (EC 5.1.3.2), encoded by ATZin9_2G39150.

UDP-galactose synthesis
- UDP-Glucose <=> UDP-alpha-D-galactose in the chloroplast. UDPG epimerase (EC 5.1.3.2), encoded by ATZin9_2G39150.

lysophosphatidic acid synthesis, chloroplast
- sn-Glycerol 3-phosphate [chloroplast] + [FA0706] 16:0-acp [Hexadecanoyl-[acyl-carrier-protein]] [chloroplast] => holo-[acyl-carrier-protein] [chloroplast] + [GP1005] LPA(16:0/0:0) [chloroplastMembrane]. glycerol 3-phosphate acyltransferase (EC 2.3.1.15), encoded by ATZin9_1G38540. PMID 16774646.
- sn-Glycerol 3-phosphate [chloroplast] + [FA0706] 18:1(9Z)-acp [Oleoyl-(acyl-carrier-protein)] [chloroplast] => holo-[acyl-carrier-protein] [chloroplast] + [GP1005] LPA(18:1(9Z)/0:0), prokaryotic [chloroplastMembrane]. glycerol 3-phosphate acyltransferase (EC 2.3.1.15), encoded by ATZin9_1G38540. PMID 16774646.

phosphatidic acid synthesis, chloroplast
- [FA0706] 16:0-acp [Hexadecanoyl-[acyl-carrier-protein]] [chloroplast] + [GP1005] LPA(16:0/0:0) [chloroplastMembrane] => holo-[acyl-carrier-protein] [chloroplast] + [GP1001] PA(16:0/16:0) [chloroplastMembrane]. 1-acyl-sn-glycerol-3-phosphate acyltransferase (EC 2.3.1.n4), encoded by ATZin9_4G38040. PMID 15169931.
- [FA0706] 16:0-acp [Hexadecanoyl-[acyl-carrier-protein]] [chloroplast] + [GP1005] LPA(18:1(9Z)/0:0), prokaryotic [chloroplastMembrane] => holo-[acyl-carrier-protein] [chloroplast] + [GP1001] PA(18:1(9Z)/16:0), prokaryotic [chloroplastMembrane]. 1-acyl-sn-glycerol-3-phosphate acyltransferase (EC 2.3.1.n4), encoded by ATZin9_4G38040. PMID 15169931.

CDP-diacylglycerol synthesis, chloroplast
- Cytidine triphosphate [chloroplast] + H+, proton [chloroplast] + [GP1001] PA(18:1(9Z)/16:0), prokaryotic [chloroplastMembrane] => Diphosphate, Pyrophosphate [chloroplast] + [GP1301] CDP-DG(18:1(9Z)/16:0), prokaryotic [chloroplastMembrane]. CDP-diacylglycerol synthase (EC 2.7.7.41), encoded by ATZin9_2G45220 or ATZin9_3G55560.

phosphatidylglycerophosphate synthesis, chloroplast
- sn-Glycerol 3-phosphate [chloroplast] + [GP1301] CDP-DG(18:1(9Z)/16:0), prokaryotic [chloroplastMembrane] => Cytidine 5-monophosphate [chloroplast] + H+, proton [chloroplast] + [GP0501] PGP(18:1(9Z)/16:0), prokaryotic [chloroplastMembrane]. phosphatidylglycerol-phosphate synthase (EC 2.7.8.5), encoded by ATZin9_2G39330.

sulfolipid synthesis, eukaryotic pathway
- UDP-6-sulfoquinovose [chloroplast] + [GL0201] DG(16:0/18:2(9Z,12Z)), eukaryotic [chloroplastMembrane] => Uridine diphosphate [chloroplast] + H+, proton [chloroplast] + [GL0501] SQDG(16:0/18:2(9Z,12Z)), eukaryotic [chloroplastMembrane]. sulfoquinovosyl transferase (EC 2.4.1.-), encoded by ATZin9_5G10220.
- O2, oxygen [chloroplast] + 2 H+, proton [chloroplast] + 2 Reduced ferredoxin [chloroplast] + [GL0501] SQDG(16:0/18:2(9Z,12Z)), eukaryotic [chloroplastMembrane] => 2 H2O, water [chloroplast] + 2 Oxidized ferredoxin [chloroplast] + [GL0501] SQDG(16:0/18:3(9Z,12Z,15Z)), eukaryotic [chloroplastMembrane]. sn-2 acyl-lipid omega-3 desaturase, chloroplastic (EC 1.14.19.35), encoded by ATZin9_3G20040 or ATZin9_5G14350. PMID 15545277.

MetaCyc:sulfoquinovosyl diacylglycerol biosynthesis
- UDP-Glucose + H+, proton + Sulfite => H2O, water + UDP-6-sulfoquinovose in the chloroplast. UDP-sulfoquinovose synthase (EC 3.13.1.1), encoded by ATZin9_4G40430.

lipid remodeling, heat shock stress
- H2O, water [chloroplast] + [GL0501] MGDG(18:3(9Z,12Z,15Z)/18:3(9Z,12Z,15Z)) [chloroplastMembrane] => H+, proton [chloroplast] + [FA0101] FA 18:3(9Z,12Z,15Z) [chloroplastMembrane] + [GL0401] MGMG(0:0/18:3(9Z,12Z,15Z)) [chloroplast]. heat Inducible Lipase (EC 3.1.1.-), no gene assigned.

MetaCyc:alpha-linolenate metabolites biosynthesis
- O2, oxygen [chloroplast] + [FA0101] FA 18:3(9Z,12Z,15Z) [chloroplastMembrane] => [FA0200] FA 18:3;O2 [(9Z,11E,15Z)-(13S)-Hydroperoxyoctadeca-9,11,15-trienoate] [chloroplastMembrane]. 13-lipoperoxidase (EC 1.13.11.12), encoded by ATZin9_1G59800 or ATZin9_3G41110.

MetaCyc:traumatin and (Z)-3-hexen-1-yl acetate biosynthesis
- O2, oxygen [chloroplast] + [FA0101] FA 18:3(9Z,12Z,15Z) [chloroplastMembrane] => [FA0200] FA 18:3;O2 [(9Z,11E,15Z)-(13S)-Hydroperoxyoctadeca-9,11,15-trienoate] [chloroplastMembrane]. 13-lipoperoxidase (EC 1.13.11.12), encoded by ATZin9_1G59800 or ATZin9_3G41110.

MetaCyc:geranyl diphosphate biosynthesis
- [PR0101] Isopentenyl_diphosphate + Dimethylallyl_diphosphate => Diphosphate, Pyrophosphate + Geranyl_diphosphate in the chloroplast. dimethylallyltranstransferase_d0 (EC 2.5.1.1), no gene assigned.

MetaCyc:trans, trans-farnesyl diphosphate biosynthesis
- [PR0101] Isopentenyl_diphosphate + Dimethylallyl_diphosphate => Diphosphate, Pyrophosphate + Geranyl_diphosphate in the chloroplast. dimethylallyltranstransferase_d0 (EC 2.5.1.1), no gene assigned.
- [PR0101] Isopentenyl_diphosphate + Geranyl_diphosphate => Diphosphate, Pyrophosphate + [PR010301] trans_trans-Farnesyl_diphosphate in the chloroplast. (2E,6E)-farnesyl diphosphate synthase (EC 2.5.1.10), encoded by ATZin9_3G23590 or ATZin9_3G23620 or (ATZin9_4G44120 and ATZin9_4G45740).

MetaCyc:polyisoprenoid biosynthesis
- [PR0101] Isopentenyl_diphosphate + Geranyl_diphosphate => Diphosphate, Pyrophosphate + [PR010301] trans_trans-Farnesyl_diphosphate in the chloroplast. (2E,6E)-farnesyl diphosphate synthase (EC 2.5.1.10), encoded by ATZin9_3G23590 or ATZin9_3G23620 or (ATZin9_4G44120 and ATZin9_4G45740).

MetaCyc:geranylgeranyl diphosphate biosynthesis
- [PR0101] Isopentenyl_diphosphate + [PR010301] trans_trans-Farnesyl_diphosphate <=> Diphosphate, Pyrophosphate + Geranylgeranyl_diphosphate in the chloroplast. geranylgeranyl pyrophosphate synthetase d0 (EC 2.5.1.29), encoded by At1g17050 or At1g78510 or ATZin9_3G23590 or ATZin9_3G23620 or ATZin9_4G44120 or (ATZin9_4G44120 and ATZin9_4G45740).

MetaCyc:plaunotol biosynthesis
- [PR0101] Isopentenyl_diphosphate + [PR010301] trans_trans-Farnesyl_diphosphate <=> Diphosphate, Pyrophosphate + Geranylgeranyl_diphosphate in the chloroplast. geranylgeranyl pyrophosphate synthetase d0 (EC 2.5.1.29), encoded by At1g17050 or At1g78510 or ATZin9_3G23590 or ATZin9_3G23620 or ATZin9_4G44120 or (ATZin9_4G44120 and ATZin9_4G45740).

MetaCyc:alpha-carotene biosynthesis
- Lycopene => delta-Carotene in the chloroplast. carotenoid psi-end group lyase (decyclizing); 5.5.1.18, encoded by ATZin9_5G55340.
- delta-Carotene => alpha-Carotene in the chloroplast. carotenoid beta-end group lyase (decyclizing); 5.5.1.19, no gene assigned.

MetaCyc:lutein biosynthesis
- delta-Carotene => alpha-Carotene in the chloroplast. carotenoid beta-end group lyase (decyclizing); 5.5.1.19, no gene assigned.

MetaCyc:L-asparagine biosynthesis I
- H2O, water + Adenosine 5-triphosphate + Aspartate + Glutamine => Diphosphate, Pyrophosphate + Adenosine 5-monophosphate + Glutamate + H+, proton + L-Asparagine in the chloroplast. L-aspartate:L-glutamine amido-ligase (AMP-forming) (EC 6.3.5.4), no gene assigned.

MetaCyc:4-aminobenzoate biosynthesis I
- Glutamine + H+, proton + Chorismate => Glutamate + 4-Amino-4-deoxychorismate in the chloroplast. chorismate:L-glutamine aminotransferase; 2.6.1.85, encoded by ATZin9_2G29380.
- 4-Amino-4-deoxychorismate => Pyruvate + H+, proton + 4-Aminobenzoate; p-ABA in the chloroplast. 4-amino-4-deoxychorismate pyruvate-lyase; 4.1.3.38, encoded by (At3g55870 and ATZin9_2G30110 and ATZin9_5G56190) or (At5g05730 and ATZin9_2G30110 and ATZin9_5G56190).